One subsystem of 470565.129 (emmamglass/ProbioticsAndWomensHealth), a genome-scale metabolic model of Prevotella histicola: 5 reactions and 9 genes.
The model file names no subsystems; reactions are grouped by the subsystem or pathway that their identifiers have in BiGG, VMH, KEGG or MetaCyc, so a group may be only a fragment of its pathway.
Identifiers like pmz:HMPREF0659_A6986 are KEGG genes, often of other species, which seem to stand in for this genome's matching genes.

- ATP + Pyruvate + H2CO3 → ADP + Oxaloacetate + Phosphate + H+ in the cytosol. Pyruvic Carboxylase (EC 6.4.1.1), encoded by pmz:HMPREF0659_A6986.
- L-Malate + NAD ⇌ NADH + Oxaloacetate + H+ in the cytosol. Malate Dehydrogenase (Nad) (EC 1.1.1.299, 1.1.1.37), encoded by pje:CRM71_01410.
- Succinate + ATP + CoA ⇌ Succinyl-CoA + ADP + Phosphate in the cytosol. Succinate Thiokinase (EC 6.2.1.5), encoded by pmz:HMPREF0659_A5761 or pje:CRM71_03860.
- Q + Succinate ⇌ QH2 + Fumarate in the cytosol. Complex_II (EC 1.3.5.1), encoded by pmz:HMPREF0659_A5047 or caba:SBC2_75270 or pdn:HMPREF9137_0600 or pfus:ADJ77_06240.
- L-Malate ⇌ H2O + Fumarate in the cytosol. Fumarate Hydratase (EC 4.2.1.2), encoded by pdn:HMPREF9137_2215.

Subsystem: Citrate cycle (TCA cycle)